# Microbial metabolism in diverse environments - Bdellovibrio sp. NC01
KEGG pathway bdc01120
Organism: Bdellovibrio sp. NC01 (Prokaryotes > Bacteria > Bdellovibrionota > Bdellovibrio)
Derived from the reference map by orthology, which does not show that the pathway is active here.
Class: Pathway map

Pentose phosphate pathway, non-oxidative phase, fructose-6P => ribose-5P (module M00007, complete in this genome)
1. D-Fructose 6-phosphate + D-Glyceraldehyde 3-phosphate <=> D-Erythrose 4-phosphate + D-Xylulose 5-phosphate (R01067, EC 2.2.1.1). Catalysed by transketolase: DOE51_17040.
2. D-Erythrose 4-phosphate + D-Fructose 6-phosphate <=> Sedoheptulose 7-phosphate + D-Glyceraldehyde 3-phosphate. Sedoheptulose 7-phosphate + D-Glyceraldehyde 3-phosphate <=> D-Erythrose 4-phosphate + D-Fructose 6-phosphate (R08575, EC 2.2.1.2). Catalysed by transaldolase: fsa (DOE51_00255).
3. Sedoheptulose 7-phosphate + D-Glyceraldehyde 3-phosphate <=> D-Ribose 5-phosphate + D-Xylulose 5-phosphate (R01641, EC 2.2.1.1). Catalysed by transketolase: DOE51_17040.
4. D-Xylulose 5-phosphate <=> D-Ribulose 5-phosphate. D-Ribulose 5-phosphate <=> D-Xylulose 5-phosphate (R01529, EC 5.1.3.1). Catalysed by ribulose-phosphate 3-epimerase: rpe (DOE51_13605).
5. D-Ribulose 5-phosphate <=> D-Ribose 5-phosphate. D-Ribose 5-phosphate <=> D-Ribulose 5-phosphate (R01056, EC 5.3.1.6). Catalysed by ribose 5-phosphate isomerase B: DOE51_09525.

Methylcitrate cycle (module M00982, complete in this genome)
1. Oxaloacetate + Propanoyl-CoA <=> 2-Methylcitrate. 2-Methylcitrate + CoA <=> Propanoyl-CoA + Oxaloacetate + H2O (R00931, EC 2.3.3.5). Catalysed by 2-methylcitrate synthase: DOE51_12490.
2. 2-Methylcitrate <=> 2-Methyl-trans-aconitate. Reaction R11263. No gene is listed for this step.
3. 2-Methyl-trans-aconitate <=> (Z)-But-2-ene-1,2,3-tricarboxylate. Reaction R11264. No gene is listed for this step.
- Alternative to steps 2-3: 2-Methylcitrate <=> (Z)-But-2-ene-1,2,3-tricarboxylate. 2-Methylcitrate <=> (Z)-But-2-ene-1,2,3-tricarboxylate + H2O (R04424, EC 4.2.1.79). Catalysed by 2-methylcitrate dehydratase: DOE51_12465.
4. (Z)-But-2-ene-1,2,3-tricarboxylate <=> (2S,3R)-3-Hydroxybutane-1,2,3-tricarboxylate. (2S,3R)-3-Hydroxybutane-1,2,3-tricarboxylate <=> (Z)-But-2-ene-1,2,3-tricarboxylate + H2O (R04425, EC 4.2.1.99). Catalysed by aconitate hydratase A / 2-methylisocitrate dehydratase: DOE51_13725, acnA (DOE51_15800).
5. (2S,3R)-3-Hydroxybutane-1,2,3-tricarboxylate <=> Succinate. (2S,3R)-3-Hydroxybutane-1,2,3-tricarboxylate <=> Pyruvate + Succinate (R00409, EC 4.1.3.30). Catalysed by isocitrate/methylisocitrate lyase: DOE51_00435; methylisocitrate lyase: prpB (DOE51_12470).
6. Succinate <=> Fumarate. Quinone + Succinate <=> Hydroquinone + Fumarate (R02164, EC 1.3.5.1). Catalysed by succinate dehydrogenase flavoprotein subunit: DOE51_00110; succinate dehydrogenase iron-sulfur subunit: DOE51_00115; succinate dehydrogenase cytochrome b subunit: DOE51_00105.
7. Fumarate <=> (S)-Malate. (S)-Malate <=> Fumarate + H2O (R01082, EC 4.2.1.2). Catalysed by fumarate hydratase, class I: DOE51_10725; fumarate hydratase, class II: fumC (DOE51_05965).
8. (S)-Malate <=> Oxaloacetate. (S)-Malate + NAD+ <=> Oxaloacetate + NADH + H+ (R00342, EC 1.1.1.37). Catalysed by malate dehydrogenase: mdh (DOE51_18700).

CAM (Crassulacean acid metabolism), light (module M00169, complete in this genome)
1. (S)-Malate <=> Pyruvate + CO2. (S)-Malate + NADP+ <=> Pyruvate + CO2 + NADPH + H+ (R00216, EC 1.1.1.40). Catalysed by malate dehydrogenase (oxaloacetate-decarboxylating)(NADP+): DOE51_08715.
2. Pyruvate <=> Phosphoenolpyruvate. ATP + Pyruvate + Orthophosphate <=> AMP + Phosphoenolpyruvate + Diphosphate (R00206, EC 2.7.9.1). Catalysed by pyruvate, orthophosphate dikinase: DOE51_05370.

Reductive citrate cycle (Arnon-Buchanan cycle) (module M00173, partly present)
1. Acetyl-CoA <=> Pyruvate. Reaction R01196 or R10866. No gene is listed for this step.
2. Pyruvate <=> Phosphoenolpyruvate. ATP + Pyruvate + H2O <=> AMP + Phosphoenolpyruvate + Orthophosphate (R00199, EC 2.7.9.2). Catalysed by pyruvate, water dikinase: DOE51_02010. Alternatively: Reaction R00206 (DOE51_05370), as in step 2 of module M00169.
3. Phosphoenolpyruvate <=> Oxaloacetate. Orthophosphate + Oxaloacetate <=> H2O + Phosphoenolpyruvate + CO2 (R00345, EC 4.1.1.31). Catalysed by phosphoenolpyruvate carboxylase: DOE51_00425.
4. Oxaloacetate <=> (S)-Malate. Reaction R00342 (mdh), as in step 8 of module M00982.
5. (S)-Malate <=> Fumarate. Reaction R01082 (DOE51_10725, fumC), as in step 7 of module M00982.
6. Fumarate <=> Succinate. Reaction R02164 (DOE51_00110, DOE51_00115, DOE51_00105), as in step 6 of module M00982.
7. Succinate <=> Succinyl-CoA. ATP + Succinate + CoA <=> ADP + Orthophosphate + Succinyl-CoA (R00405, EC 6.2.1.5). Catalysed by succinyl-CoA synthetase alpha subunit: DOE51_18710; succinyl-CoA synthetase beta subunit: DOE51_18705.
8. Succinyl-CoA <=> 2-Oxoglutarate. Reaction R01197. No gene is listed for this step.
9. 2-Oxoglutarate <=> Isocitrate. Isocitrate + NADP+ <=> 2-Oxoglutarate + CO2 + NADPH + H+ (R00267, EC 1.1.1.42). Catalysed by isocitrate dehydrogenase: DOE51_18175.
10. Isocitrate <=> cis-Aconitate. Isocitrate <=> cis-Aconitate + H2O (R01900, EC 4.2.1.3). Catalysed by aconitate hydratase A / 2-methylisocitrate dehydratase: DOE51_13725, acnA.
11. cis-Aconitate <=> Citrate. Citrate <=> cis-Aconitate + H2O (R01325, EC 4.2.1.3). Catalysed by aconitate hydratase A / 2-methylisocitrate dehydratase: DOE51_13725, acnA.
12. Citrate <=> (3S)-Citryl-CoA. Reaction R01322. No gene is listed for this step.
13. (3S)-Citryl-CoA <=> Oxaloacetate + Acetyl-CoA. Reaction R00354. No gene is listed for this step.

Reductive pentose phosphate cycle (Calvin cycle) (module M00165, partly present)
1. CO2 + D-Ribulose 1,5-bisphosphate <=> 3-Phospho-D-glycerate. Reaction R00024. No gene is listed for this step.
2. 3-Phospho-D-glycerate <=> 3-Phospho-D-glyceroyl phosphate. ATP + 3-Phospho-D-glycerate <=> ADP + 3-Phospho-D-glyceroyl phosphate (R01512, EC 2.7.2.3). Catalysed by phosphoglycerate kinase: pgk (DOE51_04970).
3. 3-Phospho-D-glyceroyl phosphate <=> D-Glyceraldehyde 3-phosphate. D-Glyceraldehyde 3-phosphate + Orthophosphate + NAD+ <=> 3-Phospho-D-glyceroyl phosphate + NADH + H+ (R01061, EC 1.2.1.12). Catalysed by glyceraldehyde 3-phosphate dehydrogenase (phosphorylating): gap (DOE51_04965).
4. D-Glyceraldehyde 3-phosphate <=> Glycerone phosphate (R01015, EC 5.3.1.1). Catalysed by triosephosphate isomerase (TIM): DOE51_04975.
5. D-Glyceraldehyde 3-phosphate + Glycerone phosphate <=> D-Fructose 1,6-bisphosphate. D-Fructose 1,6-bisphosphate <=> Glycerone phosphate + D-Glyceraldehyde 3-phosphate (R01068, EC 4.1.2.13). Catalysed by fructose-bisphosphate aldolase, class I: DOE51_11860.
6. D-Fructose 1,6-bisphosphate <=> D-Fructose 6-phosphate. Reaction R00762. No gene is listed for this step.
7. D-Fructose 6-phosphate + D-Glyceraldehyde 3-phosphate <=> D-Erythrose 4-phosphate + D-Xylulose 5-phosphate. Reaction R01067 (DOE51_17040), as in step 1 of module M00007.
8. D-Erythrose 4-phosphate + Glycerone phosphate <=> Sedoheptulose 1,7-bisphosphate. Sedoheptulose 1,7-bisphosphate <=> Glycerone phosphate + D-Erythrose 4-phosphate (R01829, EC 4.1.2.13). Catalysed by fructose-bisphosphate aldolase, class I: DOE51_11860.
9. From the product of step 7: D-Erythrose 4-phosphate + D-Fructose 6-phosphate <=> Sedoheptulose 7-phosphate + D-Glyceraldehyde 3-phosphate. Reaction R08575 (fsa), as in step 2 of module M00007.
10. From the product of step 8: Sedoheptulose 1,7-bisphosphate <=> Sedoheptulose 7-phosphate. Reaction R01845. No gene is listed for this step.
11. Sedoheptulose 7-phosphate + D-Glyceraldehyde 3-phosphate <=> D-Ribose 5-phosphate + D-Xylulose 5-phosphate. Reaction R01641 (DOE51_17040), as in step 3 of module M00007.
12. D-Ribose 5-phosphate <=> D-Ribulose 5-phosphate. Reaction R01056 (DOE51_09525), as in step 5 of module M00007.
13. From the product of step 11: D-Xylulose 5-phosphate <=> D-Ribulose 5-phosphate. Reaction R01529 (rpe), as in step 4 of module M00007.
14. D-Ribulose 5-phosphate <=> D-Ribulose 1,5-bisphosphate. Reaction R01523. No gene is listed for this step.

Pentose phosphate pathway (Pentose phosphate cycle) (module M00004, partly present)
1. beta-D-Glucose 6-phosphate <=> D-Glucono-1,5-lactone 6-phosphate. Reaction R02736 or R10907. No gene is listed for this step.
2. D-Glucono-1,5-lactone 6-phosphate <=> 6-Phospho-D-gluconate. Reaction R02035. No gene is listed for this step.
3. 6-Phospho-D-gluconate <=> D-Ribulose 5-phosphate. Reaction R01528 or R10221. No gene is listed for this step.
4. D-Ribulose 5-phosphate <=> D-Xylulose 5-phosphate. Reaction R01529 (rpe), as in step 4 of module M00007.
5. From the product of step 3: D-Ribulose 5-phosphate <=> D-Ribose 5-phosphate. Reaction R01056 (DOE51_09525), as in step 5 of module M00007.
6. D-Ribose 5-phosphate + D-Xylulose 5-phosphate <=> Sedoheptulose 7-phosphate + D-Glyceraldehyde 3-phosphate. Reaction R01641 (DOE51_17040), as in step 3 of module M00007.
7. Sedoheptulose 7-phosphate + D-Glyceraldehyde 3-phosphate <=> D-Erythrose 4-phosphate + D-Fructose 6-phosphate. Reaction R08575 (fsa), as in step 2 of module M00007.
8. D-Erythrose 4-phosphate + D-Xylulose 5-phosphate <=> D-Fructose 6-phosphate + D-Glyceraldehyde 3-phosphate. Reaction R01067 (DOE51_17040), as in step 1 of module M00007.
9. D-Fructose 6-phosphate <=> alpha-D-Glucose 6-phosphate. alpha-D-Glucose 6-phosphate <=> D-Fructose 6-phosphate (R13199, EC 5.3.1.9). Catalysed by glucose-6-phosphate isomerase: DOE51_03625.
10. alpha-D-Glucose 6-phosphate <=> beta-D-Glucose 6-phosphate (R02739, EC 5.3.1.9). Catalysed by glucose-6-phosphate isomerase: DOE51_03625.

Further reactions
- Acetyl-CoA <=> Malonyl-CoA. ATP + Acetyl-CoA + HCO3- <=> ADP + Orthophosphate + Malonyl-CoA (R00742, EC 6.4.1.2). Catalysed by acetyl-CoA carboxylase, biotin carboxylase subunit: accC (DOE51_18925).
- 3-Hydroxypropionyl-CoA <=> Propenoyl-CoA. 3-Hydroxypropionyl-CoA <=> Propenoyl-CoA + H2O (R03045, EC 4.2.1.17). Catalysed by 3-hydroxyacyl-CoA dehydrogenase / enoyl-CoA hydratase / 3-hydroxybutyryl-CoA epimerase: DOE51_08730.
- Propanoyl-CoA <=> (S)-Methylmalonyl-CoA. ATP + Propanoyl-CoA + HCO3- <=> ADP + Orthophosphate + (S)-Methylmalonyl-CoA (R01859, EC 6.4.1.3). Catalysed by propionyl-CoA carboxylase beta subunit: DOE51_18920.
- Crotonoyl-CoA <=> (S)-3-Hydroxybutanoyl-CoA. (S)-3-Hydroxybutanoyl-CoA <=> Crotonoyl-CoA + H2O (R03026, EC 4.2.1.17). Catalysed by 3-hydroxyacyl-CoA dehydrogenase / enoyl-CoA hydratase / 3-hydroxybutyryl-CoA epimerase: DOE51_08730.
- (S)-3-Hydroxybutanoyl-CoA <=> Acetoacetyl-CoA. (S)-3-Hydroxybutanoyl-CoA + NAD+ <=> Acetoacetyl-CoA + NADH + H+ (R01975, EC 1.1.1.35). Catalysed by 3-hydroxyacyl-CoA dehydrogenase / enoyl-CoA hydratase / 3-hydroxybutyryl-CoA epimerase: DOE51_08730.
- Acetoacetyl-CoA <=> Acetyl-CoA. 2 Acetyl-CoA <=> CoA + Acetoacetyl-CoA (R00238, EC 2.3.1.16, 2.3.1.9). Catalysed by acetyl-CoA C-acetyltransferase: DOE51_03775, DOE51_09885; acetyl-CoA acyltransferase: DOE51_08725.
- 2-Hydroxymuconate semialdehyde <=> 2-Hydroxymuconate. 2-Hydroxymuconate semialdehyde + NAD+ + H2O <=> 2-Hydroxymuconate + NADH + H+ (R02762, EC 1.2.1.85). Catalysed by aminomuconate-semialdehyde/2-hydroxymuconate-6-semialdehyde dehydrogenase: DOE51_02900.
- 2-Hydroxy-5-methyl-cis,cis-muconic semialdehyde <=> 2-Hydroxy-5-methyl-cis,cis-muconate. 2-Hydroxy-5-methyl-cis,cis-muconic semialdehyde + NAD+ + H2O <=> 2-Hydroxy-5-methyl-cis,cis-muconate + NADH + H+ (R05353, EC 1.2.1.85). Catalysed by aminomuconate-semialdehyde/2-hydroxymuconate-6-semialdehyde dehydrogenase: DOE51_02900.
- Oxaloacetate + Acetyl-CoA <=> Citrate. Citrate + CoA <=> Acetyl-CoA + H2O + Oxaloacetate (R00351, EC 2.3.3.1, 2.3.3.5). Catalysed by citrate synthase: DOE51_02840; 2-methylcitrate synthase: DOE51_12490.
- Isocitrate <=> Oxalosuccinate. Isocitrate + NADP+ <=> Oxalosuccinate + NADPH + H+ (R01899, EC 1.1.1.42). Catalysed by isocitrate dehydrogenase: DOE51_18175.
- Oxalosuccinate <=> 2-Oxoglutarate. Oxalosuccinate <=> 2-Oxoglutarate + CO2 (R00268, EC 1.1.1.42). Catalysed by isocitrate dehydrogenase: DOE51_18175.
- 2-Oxoglutarate <=> L-Glutamate. L-Glutamate + NADP+ + H2O <=> 2-Oxoglutarate + Ammonia + NADPH + H+ (R00248, EC 1.4.1.3). Catalysed by glutamate dehydrogenase (NAD(P)+): DOE51_03560.
- 5-Oxopentanoate <=> Glutarate. 5-Oxopentanoate + NAD+ + H2O <=> Glutarate + NADH + H+ (R02401, EC 1.2.1.20). Catalysed by succinate-semialdehyde dehydrogenase / glutarate-semialdehyde dehydrogenase: DOE51_09105.
- L-Lysine <=> D-Lysine (R00460, EC 5.1.1.10). Catalysed by amino-acid racemase: DOE51_05680.
- Glycine <=> L-Serine. 5,10-Methylenetetrahydrofolate + Glycine + H2O <=> Tetrahydrofolate + L-Serine (R00945, EC 2.1.2.1). Catalysed by glycine hydroxymethyltransferase: glyA (DOE51_09520).
- 2-Phospho-D-glycerate <=> Phosphoenolpyruvate. 2-Phospho-D-glycerate <=> Phosphoenolpyruvate + H2O (R00658, EC 4.2.1.11). Catalysed by enolase 1/2/3: DOE51_03850.
- 5-Carboxy-2-pentenoyl-CoA <=> (3S)-3-Hydroxyadipyl-CoA. 5-Carboxy-2-pentenoyl-CoA + H2O <=> (3S)-3-Hydroxyadipyl-CoA (R06942, EC 4.2.1.17). Catalysed by 3-hydroxyacyl-CoA dehydrogenase / enoyl-CoA hydratase / 3-hydroxybutyryl-CoA epimerase: DOE51_08730.
- (3S)-3-Hydroxyadipyl-CoA <=> 3-Oxoadipyl-CoA. (3S)-3-Hydroxyadipyl-CoA + NAD+ <=> 3-Oxoadipyl-CoA + NADH + H+ (R06941, EC 1.1.1.157, 1.1.1.35). Catalysed by 3-hydroxybutyryl-CoA dehydrogenase: DOE51_08790; 3-hydroxyacyl-CoA dehydrogenase / enoyl-CoA hydratase / 3-hydroxybutyryl-CoA epimerase: DOE51_08730.
- 3-Oxoadipyl-CoA <=> Succinyl-CoA. Succinyl-CoA + Acetyl-CoA <=> CoA + 3-Oxoadipyl-CoA (R00829, EC 2.3.1.16). Catalysed by acetyl-CoA acyltransferase: DOE51_08725.
- Acetate <=> Acetyl-CoA. ATP + Acetate + CoA <=> AMP + Diphosphate + Acetyl-CoA (R00235, EC 6.2.1.1). Catalysed by acetyl-CoA synthetase: DOE51_02585, acs (DOE51_05890).
- 10-Formyltetrahydrofolate <=> 5,10-Methenyltetrahydrofolate. 5,10-Methenyltetrahydrofolate + H2O <=> 10-Formyltetrahydrofolate + H+ (R01655, EC 3.5.4.9). Catalysed by methylenetetrahydrofolate dehydrogenase (NADP+) / methenyltetrahydrofolate cyclohydrolase: DOE51_16265.
- 5,10-Methenyltetrahydrofolate <=> 5,10-Methylenetetrahydrofolate. 5,10-Methylenetetrahydrofolate + NADP+ <=> 5,10-Methenyltetrahydrofolate + NADPH (R01220, EC 1.5.1.5). Catalysed by methylenetetrahydrofolate dehydrogenase (NADP+) / methenyltetrahydrofolate cyclohydrolase: DOE51_16265.
- 5,10-Methylenetetrahydrofolate <=> 5-Methyltetrahydrofolate. 5-Methyltetrahydrofolate + NAD+ <=> 5,10-Methylenetetrahydrofolate + NADH + H+ (R07168, EC 1.5.1.54). Catalysed by methylenetetrahydrofolate reductase (NADH): DOE51_07955.
- (2R)-3-Sulfolactate <=> 3-Sulfopyruvate. (2R)-3-Sulfolactate + NAD+ <=> 3-Sulfopyruvate + NADH + H+ (R07136, EC 1.1.1.37). Catalysed by malate dehydrogenase: mdh.
- L-Aspartate <=> 4-Phospho-L-aspartate. ATP + L-Aspartate <=> ADP + 4-Phospho-L-aspartate (R00480, EC 2.7.2.4). Catalysed by aspartate kinase: DOE51_00670, DOE51_02675.
- 4-Phospho-L-aspartate <=> L-Aspartate 4-semialdehyde. L-Aspartate 4-semialdehyde + Orthophosphate + NADP+ <=> 4-Phospho-L-aspartate + NADPH + H+ (R02291, EC 1.2.1.11). Catalysed by aspartate-semialdehyde dehydrogenase: DOE51_02525.
- 3-Oxopropanoate <=> Acetyl-CoA. 3-Oxopropanoate + CoA + NAD+ <=> Acetyl-CoA + CO2 + NADH + H+ (R00705, EC 1.2.1.18, 1.2.1.27). Catalysed by malonate-semialdehyde dehydrogenase (acetylating) / methylmalonate-semialdehyde dehydrogenase: mmsA (DOE51_11235).
- 3-Oxopropanoate <=> Acetyl-CoA. 3-Oxopropanoate + CoA + NADP+ <=> Acetyl-CoA + CO2 + NADPH + H+ (R00706, EC 1.2.1.18). Catalysed by malonate-semialdehyde dehydrogenase (acetylating) / methylmalonate-semialdehyde dehydrogenase: mmsA.
- D-Fructose 6-phosphate <=> D-Fructose 1,6-bisphosphate. ATP + D-Fructose 6-phosphate <=> ADP + D-Fructose 1,6-bisphosphate (R00756, EC 2.7.1.11). Catalysed by 6-phosphofructokinase 1: pfkA (DOE51_16660); 6-phosphofructokinase 2: DOE51_02035.
- 2-Oxo-2,3-dihydrofuran-5-acetate <=> 3-Oxoadipate. 2-Oxo-2,3-dihydrofuran-5-acetate + H2O <=> 3-Oxoadipate (R02991, EC 3.1.1.24). Catalysed by 3-oxoadipate enol-lactonase: DOE51_00460.
- Acetaldehyde <=> Acetate. Acetaldehyde + NAD+ + H2O <=> Acetate + NADH + H+ (R00710, EC 1.2.1.3). Catalysed by aldehyde dehydrogenase (NAD+): DOE51_01490, DOE51_11335.
- Fumarate + Acetoacetate <=> 4-Fumarylacetoacetate. Acetoacetate + Fumarate <=> 4-Fumarylacetoacetate + H2O (R01364, EC 3.7.1.2). Catalysed by fumarylacetoacetate (FAA) hydrolase: DOE51_01320.
- (S)-Malate <=> Glyoxylate. (S)-Malate + CoA <=> Acetyl-CoA + H2O + Glyoxylate (R00472, EC 2.3.3.9). Catalysed by malate synthase: DOE51_00430.
- Pyruvate <=> Phosphoenolpyruvate. ATP + Pyruvate <=> ADP + Phosphoenolpyruvate (R00200, EC 2.7.1.40). Catalysed by pyruvate kinase: pyk (DOE51_09915).
- Pyruvate <=> Acetyl-CoA. Pyruvate + CoA + NAD+ <=> Acetyl-CoA + CO2 + NADH + H+ (R00209, EC 1.2.1.104). Catalysed by pyruvate dehydrogenase E1 component: DOE51_02100; dihydrolipoyl dehydrogenase: lpdA (DOE51_03785), lpdA (DOE51_13505); pyruvate dehydrogenase E2 component (dihydrolipoyllysine-residue acetyltransferase): DOE51_03790.
- Succinate semialdehyde <=> Succinate. Succinate semialdehyde + NAD+ + H2O <=> Succinate + NADH + H+ (R00713, EC 1.2.1.16). Catalysed by succinate-semialdehyde dehydrogenase / glutarate-semialdehyde dehydrogenase: DOE51_09105.
- Succinate semialdehyde <=> Succinate. Succinate semialdehyde + NADP+ + H2O <=> Succinate + NADPH + H+ (R00714, EC 1.2.1.16, 1.2.1.79). Catalysed by succinate-semialdehyde dehydrogenase / glutarate-semialdehyde dehydrogenase: DOE51_09105.
- (S)-3-Hydroxybutanoyl-CoA <=> Acetoacetyl-CoA. (S)-3-Hydroxybutanoyl-CoA + NADP+ <=> Acetoacetyl-CoA + NADPH + H+ (R01976, EC 1.1.1.157). Catalysed by 3-hydroxybutyryl-CoA dehydrogenase: DOE51_08790.
- L-Glutamate <=> 2-Oxoglutarate. L-Glutamate + NAD+ + H2O <=> 2-Oxoglutarate + Ammonia + NADH + H+ (R00243, EC 1.4.1.3). Catalysed by glutamate dehydrogenase (NAD(P)+): DOE51_03560.
- 2-Oxoglutarate <=> Succinyl-CoA. 2-Oxoglutarate + CoA + NAD+ <=> Succinyl-CoA + CO2 + NADH + H+ (R08549, EC 1.2.1.105). Catalysed by 2-oxoglutarate dehydrogenase E1 component: DOE51_13475; dihydrolipoyl dehydrogenase: lpdA; 2-oxoglutarate dehydrogenase E2 component (dihydrolipoamide succinyltransferase): DOE51_13480.
- L-Glutamyl-tRNA(Glu) <=> (S)-4-Amino-5-oxopentanoate. L-Glutamyl-tRNA(Glu) + NADPH + H+ <=> (S)-4-Amino-5-oxopentanoate + tRNA(Glu) + NADP+ (R04109, EC 1.2.1.70). Catalysed by glutamyl-tRNA reductase: DOE51_16920.
- (S)-4-Amino-5-oxopentanoate <=> 5-Aminolevulinate. 5-Aminolevulinate <=> (S)-4-Amino-5-oxopentanoate (R02272, EC 5.4.3.8). Catalysed by glutamate-1-semialdehyde 2,1-aminomutase: DOE51_16930.
- 5-Aminolevulinate <=> Porphobilinogen. 2 5-Aminolevulinate <=> Porphobilinogen + 2 H2O (R00036, EC 4.2.1.24). Catalysed by porphobilinogen synthase: DOE51_16915.
- Porphobilinogen <=> Hydroxymethylbilane. 4 Porphobilinogen + H2O <=> Hydroxymethylbilane + 4 Ammonia (R00084, EC 2.5.1.61). Catalysed by hydroxymethylbilane synthase: hemC (DOE51_16925).
- Isocitrate <=> Glyoxylate. Isocitrate <=> Succinate + Glyoxylate (R00479, EC 4.1.3.1). Catalysed by isocitrate/methylisocitrate lyase: DOE51_00435.
- Isocitrate <=> 2-Oxoglutarate. Isocitrate + NAD+ <=> 2-Oxoglutarate + CO2 + NADH + H+ (R00709, EC 1.1.1.41). Catalysed by isocitrate dehydrogenase (NAD+): DOE51_05765.
- 3-Phospho-D-glycerate <=> 3-Phosphonooxypyruvate. 3-Phospho-D-glycerate + NAD+ <=> 3-Phosphonooxypyruvate + NADH + H+ (R01513, EC 1.1.1.95). Catalysed by D-3-phosphoglycerate dehydrogenase / 2-oxoglutarate reductase: DOE51_06800, DOE51_14660.
- Glycerone phosphate <=> Methylglyoxal. Glycerone phosphate <=> Methylglyoxal + Orthophosphate (R01016, EC 4.2.3.3). Catalysed by methylglyoxal synthase: DOE51_14705.
- D-Ribose 5-phosphate <=> 5-Phospho-alpha-D-ribose 1-diphosphate. ATP + D-Ribose 5-phosphate <=> AMP + 5-Phospho-alpha-D-ribose 1-diphosphate (R01049, EC 2.7.6.1). Catalysed by ribose-phosphate pyrophosphokinase: DOE51_13360.
- L-Serine <=> O-Acetyl-L-serine. L-Serine + Acetyl-CoA <=> O-Acetyl-L-serine + CoA (R00586, EC 2.3.1.30). Catalysed by serine O-acetyltransferase: cysE (DOE51_15600).
- Hydrogen sulfide + O-Acetyl-L-serine <=> Acetate + L-Cysteine. O-Acetyl-L-serine + Hydrogen sulfide <=> L-Cysteine + Acetate (R00897, EC 2.5.1.47). Catalysed by cysteine synthase: cysK (DOE51_07970).
- L-Serine <=> 5,10-Methylenetetrahydromethanopterin. L-Serine + 5,6,7,8-Tetrahydromethanopterin <=> 5,10-Methylenetetrahydromethanopterin + Glycine + H2O (R09099, EC 2.1.2.1). Catalysed by glycine hydroxymethyltransferase: glyA.
- 2-Phospho-D-glycerate <=> 3-Phospho-D-glycerate (R01518, EC 5.4.2.11). Catalysed by 2,3-bisphosphoglycerate-dependent phosphoglycerate mutase: DOE51_13470; 2,3-bisphosphoglycerate-dependent phosphoglycerate mutase: DOE51_07750.
- alpha-D-Glucose 6-phosphate <=> beta-D-Fructose 6-phosphate (R02740, EC 5.3.1.9). Catalysed by glucose-6-phosphate isomerase: DOE51_03625.
- Homogentisate <=> 4-Maleylacetoacetate. Homogentisate + Oxygen <=> 4-Maleylacetoacetate (R02519, EC 1.13.11.5). Catalysed by homogentisate 1,2-dioxygenase: DOE51_01375.
- 4-Maleylacetoacetate <=> 4-Fumarylacetoacetate (R03181, EC 5.2.1.2). Catalysed by maleylacetoacetate isomerase: maiA (DOE51_01305).
- D-Gluconic acid <=> 2-Keto-D-gluconic acid. D-Gluconic acid + FAD <=> 2-Keto-D-gluconic acid + FADH2 (R01741, EC 1.1.99.3). Catalysed by gluconate 2-dehydrogenase alpha chain: DOE51_01400; gluconate 2-dehydrogenase gamma chain: DOE51_01395.
- L-Aspartate 4-semialdehyde <=> (2S,4S)-4-Hydroxy-2,3,4,5-tetrahydrodipicolinate. L-Aspartate 4-semialdehyde + Pyruvate <=> (2S,4S)-4-Hydroxy-2,3,4,5-tetrahydrodipicolinate + H2O (R10147, EC 4.3.3.7). Catalysed by 4-hydroxy-tetrahydrodipicolinate synthase: DOE51_00240.
- 3-Hydroxypimeloyl-CoA <=> 3-Oxopimeloyl-CoA. 3-Hydroxypimeloyl-CoA + NAD+ <=> 3-Oxopimeloyl-CoA + NADH + H+ (R05305, EC 1.1.1.35). Catalysed by 3-hydroxyacyl-CoA dehydrogenase / enoyl-CoA hydratase / 3-hydroxybutyryl-CoA epimerase: DOE51_08730.
- 3-Oxopimeloyl-CoA <=> Glutaryl-CoA. 3-Oxopimeloyl-CoA + CoA <=> Glutaryl-CoA + Acetyl-CoA (R05586, EC 2.3.1.16). Catalysed by acetyl-CoA acyltransferase: DOE51_08725.
- Ammonia <=> L-Glutamine. ATP + L-Glutamate + Ammonia <=> ADP + Orthophosphate + L-Glutamine (R00253, EC 6.3.1.2). Catalysed by glutamine synthetase: glnA (DOE51_01200).
- Thiosulfate <=> Sulfite. Thiosulfate + Cyanide ion <=> Sulfite + Thiocyanate (R01931, EC 2.8.1.1). Catalysed by thiosulfate sulfurtransferase: DOE51_02050.
- D-Glucose 1-phosphate <=> UDP-glucose. UTP + D-Glucose 1-phosphate <=> Diphosphate + UDP-glucose (R00289, EC 2.7.7.9). Catalysed by UTP--glucose-1-phosphate uridylyltransferase: galU (DOE51_18530).
- UDP-glucose <=> UDP-glucuronate. UDP-glucose + H2O + 2 NAD+ <=> UDP-glucuronate + 2 NADH + 2 H+ (R00286, EC 1.1.1.22). Catalysed by UDPglucose 6-dehydrogenase: DOE51_07945.
- (R)-Lactate <=> Pyruvate. (R)-Lactate + NAD+ <=> Pyruvate + NADH + H+ (R00704, EC 1.1.1.28). Catalysed by D-lactate dehydrogenase: DOE51_01995.
- Ethanol <=> Acetaldehyde. Ethanol + NADP+ <=> Acetaldehyde + NADPH + H+ (R00746, EC 1.1.1.2). Catalysed by alcohol dehydrogenase (NADP+): DOE51_01175.
- Ethanol <=> Acetaldehyde. Ethanol + NAD+ <=> Acetaldehyde + NADH + H+ (R00754, EC 1.1.1.1). Catalysed by alcohol dehydrogenase, propanol-preferring: DOE51_10910.
- D-Fructose 1-phosphate <=> Glycerone phosphate. D-Fructose 1-phosphate <=> Glycerone phosphate + D-Glyceraldehyde (R02568, EC 4.1.2.13). Catalysed by fructose-bisphosphate aldolase, class I: DOE51_11860.
- D-Glucose 1-phosphate <=> alpha-D-Glucose. D-Glucose 1-phosphate + H2O <=> alpha-D-Glucose + Orthophosphate (R00947, EC 3.1.3.10). Catalysed by glucose-1-phosphatase: DOE51_13770.
- D-Glucono-1,5-lactone <=> D-Gluconic acid. D-Glucono-1,5-lactone + H2O <=> D-Gluconic acid (R01519, EC 3.1.1.17). Catalysed by gluconolactonase: DOE51_05095.
- beta-D-Glucose <=> beta-D-Glucose 6-phosphate. ATP + beta-D-Glucose <=> ADP + beta-D-Glucose 6-phosphate (R01600, EC 2.7.1.2). Catalysed by glucokinase: DOE51_03630.
- alpha-D-Glucose <=> alpha-D-Glucose 6-phosphate. ATP + alpha-D-Glucose <=> ADP + alpha-D-Glucose 6-phosphate (R01786, EC 2.7.1.2). Catalysed by glucokinase: DOE51_03630.
- D-Glucose 1-phosphate <=> alpha-D-Glucose 6-phosphate (R00959, EC 5.4.2.2). Catalysed by phosphomannomutase / phosphoglucomutase: DOE51_00065.
- Cholesterol <=> Cholest-4-en-3-one. Cholesterol + Oxygen <=> Cholest-4-en-3-one + Hydrogen peroxide (R01459, EC 1.1.3.6). Catalysed by cholesterol oxidase: DOE51_11915.
- Pyridoxamine <=> Pyridoxal. Pyridoxamine + H2O + Oxygen <=> Pyridoxal + Ammonia + Hydrogen peroxide (R01710, EC 1.4.3.5). Catalysed by pyridoxamine 5'-phosphate oxidase: pdxH (DOE51_12725).
- Pyridoxine <=> Pyridoxal. Pyridoxine + Oxygen <=> Pyridoxal + Hydrogen peroxide (R01711, EC 1.4.3.5). Catalysed by pyridoxamine 5'-phosphate oxidase: pdxH.
- L-Threonine <=> Glycine. L-Threonine <=> Glycine + Acetaldehyde (R00751, EC 4.1.2.48). Catalysed by threonine aldolase: DOE51_08600.
- epsilon-Caprolactone <=> 6-Hydroxyhexanoic acid. epsilon-Caprolactone + H2O <=> 6-Hydroxyhexanoic acid (R03751, EC 3.1.1.17). Catalysed by gluconolactonase: DOE51_05095.
- LL-2,6-Diaminoheptanedioate <=> meso-2,6-Diaminoheptanedioate (R02735, EC 5.1.1.7). Catalysed by diaminopimelate epimerase: DOE51_00235.
- meso-2,6-Diaminoheptanedioate <=> L-Lysine. meso-2,6-Diaminoheptanedioate <=> L-Lysine + CO2 (R00451, EC 4.1.1.20). Catalysed by diaminopimelate decarboxylase: lysA (DOE51_08450).
- D-Allose 6-phosphate <=> D-Allulose 6-phosphate (R09030, EC 5.3.1.6). Catalysed by ribose 5-phosphate isomerase B: DOE51_09525.
- 3-Hydroxy-3-(4-methylpent-3-en-1-yl)glutaryl-CoA <=> 7-Methyl-3-oxo-6-octenoyl-CoA. 3-Hydroxy-3-(4-methylpent-3-en-1-yl)glutaryl-CoA <=> 7-Methyl-3-oxo-6-octenoyl-CoA + Acetate (R08090, EC 4.1.3.4). Catalysed by hydroxymethylglutaryl-CoA lyase: DOE51_17430.
- 7-Methyl-3-oxo-6-octenoyl-CoA <=> 5-Methylhex-4-enoyl-CoA + Acetyl-CoA. 7-Methyl-3-oxo-6-octenoyl-CoA + CoA <=> 5-Methylhex-4-enoyl-CoA + Acetyl-CoA (R08091, EC 2.3.1.16). Catalysed by acetyl-CoA acyltransferase: DOE51_08725.
- (2E)-5-Methylhexa-2,4-dienoyl-CoA <=> 3-Hydroxy-5-methylhex-4-enoyl-CoA. (2E)-5-Methylhexa-2,4-dienoyl-CoA + H2O <=> 3-Hydroxy-5-methylhex-4-enoyl-CoA (R08093, EC 4.2.1.17). Catalysed by 3-hydroxyacyl-CoA dehydrogenase / enoyl-CoA hydratase / 3-hydroxybutyryl-CoA epimerase: DOE51_08730.
- 3-Hydroxy-5-methylhex-4-enoyl-CoA <=> 5-Methyl-3-oxo-4-hexenoyl-CoA. 3-Hydroxy-5-methylhex-4-enoyl-CoA + NAD+ <=> 5-Methyl-3-oxo-4-hexenoyl-CoA + NADH + H+ (R08094, EC 1.1.1.35). Catalysed by 3-hydroxyacyl-CoA dehydrogenase / enoyl-CoA hydratase / 3-hydroxybutyryl-CoA epimerase: DOE51_08730.
- 5-Methyl-3-oxo-4-hexenoyl-CoA <=> 3-Methylcrotonyl-CoA. 5-Methyl-3-oxo-4-hexenoyl-CoA + CoA <=> 3-Methylcrotonyl-CoA + Acetyl-CoA (R08095, EC 2.3.1.16). Catalysed by acetyl-CoA acyltransferase: DOE51_08725.
- 2,3,4,5-Tetrahydrodipicolinate <=> (2S,4S)-4-Hydroxy-2,3,4,5-tetrahydrodipicolinate. 2,3,4,5-Tetrahydrodipicolinate + NAD+ + H2O <=> (2S,4S)-4-Hydroxy-2,3,4,5-tetrahydrodipicolinate + NADH + H+ (R04198, EC 1.17.1.8). Catalysed by 4-hydroxy-tetrahydrodipicolinate reductase: DOE51_00245.
- 2,3,4,5-Tetrahydrodipicolinate <=> (2S,4S)-4-Hydroxy-2,3,4,5-tetrahydrodipicolinate. 2,3,4,5-Tetrahydrodipicolinate + NADP+ + H2O <=> (2S,4S)-4-Hydroxy-2,3,4,5-tetrahydrodipicolinate + NADPH + H+ (R04199, EC 1.17.1.8). Catalysed by 4-hydroxy-tetrahydrodipicolinate reductase: DOE51_00245.
- 2,3,4,5-Tetrahydrodipicolinate <=> N-Succinyl-2-L-amino-6-oxoheptanedioate. Succinyl-CoA + 2,3,4,5-Tetrahydrodipicolinate + H2O <=> CoA + N-Succinyl-2-L-amino-6-oxoheptanedioate (R04365, EC 2.3.1.117). Catalysed by 2,3,4,5-tetrahydropyridine-2,6-dicarboxylate N-succinyltransferase: DOE51_08440.
- N-Succinyl-LL-2,6-diaminoheptanedioate <=> N-Succinyl-2-L-amino-6-oxoheptanedioate. N-Succinyl-LL-2,6-diaminoheptanedioate + 2-Oxoglutarate <=> N-Succinyl-2-L-amino-6-oxoheptanedioate + L-Glutamate (R04475, EC 2.6.1.17). Catalysed by acetylornithine/N-succinyldiaminopimelate aminotransferase: DOE51_17775.
- Chloroacetaldehyde <=> Chloroacetic acid. Chloroacetaldehyde + NAD+ + H2O <=> Chloroacetic acid + NADH + H+ (R05286, EC 1.2.1.3). Catalysed by aldehyde dehydrogenase (NAD+): DOE51_01490, DOE51_11335.
- Chloroacetic acid <=> Glycolate. Chloroacetic acid + H2O <=> Glycolate + Hydrochloric acid (R05287, EC 3.8.1.2). Catalysed by 2-haloacid dehalogenase: DOE51_09670.
- trans-3-Chloro-2-propene-1-ol <=> trans-3-Chloroallyl aldehyde. trans-3-Chloro-2-propene-1-ol + NAD+ <=> trans-3-Chloroallyl aldehyde + NADH + H+ (R05233, EC 1.1.1.1). Catalysed by alcohol dehydrogenase, propanol-preferring: DOE51_10910.
- trans-3-Chloroallyl aldehyde <=> trans-3-Chloroacrylic acid. trans-3-Chloroallyl aldehyde + H2O <=> trans-3-Chloroacrylic acid + 2 H+ (R05237, EC 1.2.1.3). Catalysed by aldehyde dehydrogenase (NAD+): DOE51_01490, DOE51_11335.
- cis-3-Chloro-2-propene-1-ol <=> cis-3-Chloroallyl aldehyde. cis-3-Chloro-2-propene-1-ol + NAD+ <=> cis-3-Chloroallyl aldehyde + NADH + H+ (R05234, EC 1.1.1.1). Catalysed by alcohol dehydrogenase, propanol-preferring: DOE51_10910.
- cis-3-Chloroallyl aldehyde <=> cis-3-Chloroacrylic acid. cis-3-Chloroallyl aldehyde + H2O <=> cis-3-Chloroacrylic acid + 2 H+ (R05238, EC 1.2.1.3). Catalysed by aldehyde dehydrogenase (NAD+): DOE51_01490, DOE51_11335.
- Benzoylacetyl-CoA <=> Benzoyl-CoA. Benzoylacetyl-CoA + CoA <=> Benzoyl-CoA + Acetyl-CoA (R05506, EC 2.3.1.16). Catalysed by acetyl-CoA acyltransferase: DOE51_08725.
- Ferulate <=> Feruloyl-CoA. Ferulate + CoA + ATP <=> Feruloyl-CoA + Products of ATP breakdown (R05744, EC 6.2.1.34). Catalysed by trans-feruloyl-CoA synthase: DOE51_01245.
- 1-Hydroxymethylnaphthalene <=> 1-Naphthaldehyde. 1-Hydroxymethylnaphthalene + NAD+ <=> 1-Naphthaldehyde + NADH + H+ (R06917, EC 1.1.1.1). Catalysed by alcohol dehydrogenase, propanol-preferring: DOE51_10910.
- (2-Naphthyl)methanol <=> 2-Naphthaldehyde. (2-Naphthyl)methanol + NAD+ <=> 2-Naphthaldehyde + NADH + H+ (R06927, EC 1.1.1.1). Catalysed by alcohol dehydrogenase, propanol-preferring: DOE51_10910.
- 3,24-Dioxocholest-4-en-26-oyl-CoA <=> 3-Oxochol-4-en-24-oyl-CoA. 3,24-Dioxocholest-4-en-26-oyl-CoA + CoA <=> 3-Oxochol-4-en-24-oyl-CoA + Propanoyl-CoA (R13467, EC 2.3.1.16). Catalysed by acetyl-CoA acyltransferase: DOE51_08725.
- 3,22-Dioxochol-4-en-24-oyl-CoA <=> 3-Oxopregnene-20-carboxyl-CoA. 3,22-Dioxochol-4-en-24-oyl-CoA + CoA <=> 3-Oxopregnene-20-carboxyl-CoA + Acetyl-CoA (R13471, EC 2.3.1.16). Catalysed by acetyl-CoA acyltransferase: DOE51_08725.
- 3-[(3aS,4S,5R,7aS)-5-Hydroxy-7a-methyl-1-oxooctahydro-1H-inden-4-yl]-3-oxopropanoyl-CoA <=> (3aS,4S,5R,7aS)-5-Hydroxy-7a-methyl-1-oxooctahydro-1H-indene-4-carboxyl-CoA + Acetyl-CoA. 3-[(3aS,4S,5R,7aS)-5-Hydroxy-7a-methyl-1-oxooctahydro-1H-inden-4-yl]-3-oxopropanoyl-CoA + CoA <=> (3aS,4S,5R,7aS)-5-Hydroxy-7a-methyl-1-oxooctahydro-1H-indene-4-carboxyl-CoA + Acetyl-CoA (R13479, EC 2.3.1.16). Catalysed by acetyl-CoA acyltransferase: DOE51_08725.
- 9-Carboxy-6-methyl-3,7-dioxononanoyl-CoA <=> 7-Carboxy-4-methyl-5-oxoheptanoyl-CoA. 9-Carboxy-6-methyl-3,7-dioxononanoyl-CoA + CoA <=> 7-Carboxy-4-methyl-5-oxoheptanoyl-CoA + Acetyl-CoA (R13483, EC 2.3.1.16). Catalysed by acetyl-CoA acyltransferase: DOE51_08725.

Other genes on the map
- DOE51_18800: hypothetical protein [K04755]

Modules complete in this genome
- Pentose phosphate pathway, non-oxidative phase, fructose-6P => ribose-5P (M00007)
- CAM (Crassulacean acid metabolism), dark (M00168)
- CAM (Crassulacean acid metabolism), light (M00169)
- Methylcitrate cycle (M00982)
